Ribosome - Bacillus anthracis Ames
KEGG pathway ban03010
Organism: Bacillus anthracis Ames (Prokaryotes > Bacteria > Bacilli > Bacillus)
Projected from a reference pathway through KEGG orthologs, so not all of it need apply to this organism.
Class: Genetic Information Processing > Translation

[Genes]
rrsA (BA_5739): 16S ribosomal RNA [K01977]
rrsB (BA_5745): 16S ribosomal RNA [K01977]
rrsC (BA_5752): 16S ribosomal RNA [K01977]
rrsD (BA_5755): 16S ribosomal RNA [K01977]
rrsE (BA_5778): 16S ribosomal RNA [K01977]
rrsF (BA_5783): 16S ribosomal RNA [K01977]
rrsG (BA_5786): 16S ribosomal RNA [K01977]
rrsH (BA_5789): 16S ribosomal RNA [K01977]
rrsI (BA_5792): 16S ribosomal RNA [K01977]
rrsJ (BA_5811): 16S ribosomal RNA [K01977]
rrsK (BA_5864): 16S ribosomal RNA [K01977]
rrlA (BA_5742): 23S ribosomal RNA [K01980]
rrlB (BA_5748): 23S ribosomal RNA [K01980]
rrlC (BA_5753): 23S ribosomal RNA [K01980]
rrlD (BA_5756): 23S ribosomal RNA [K01980]
rrlE (BA_5779): 23S ribosomal RNA [K01980]
rrlF (BA_5784): 23S ribosomal RNA [K01980]
rrlG (BA_5787): 23S ribosomal RNA [K01980]
rrlH (BA_5790): 23S ribosomal RNA [K01980]
rrlI (BA_5793): 23S ribosomal RNA [K01980]
rrlJ (BA_5812): 23S ribosomal RNA [K01980]
rrlK (BA_5863): 23S ribosomal RNA [K01980]
rrfA (BA_5743): 5S ribosomal RNA [K01985]
rrfB (BA_5749): 5S ribosomal RNA [K01985]
rrfC (BA_5754): 5S ribosomal RNA [K01985]
rrfD (BA_5757): 5S ribosomal RNA [K01985]
rrfE (BA_5780): 5S ribosomal RNA [K01985]
rrfF (BA_5785): 5S ribosomal RNA [K01985]
rrfG (BA_5788): 5S ribosomal RNA [K01985]
rrfH (BA_5791): 5S ribosomal RNA [K01985]
rrfI (BA_5794): 5S ribosomal RNA [K01985]
rrfJ (BA_5813): 5S ribosomal RNA [K01985]
rrfK (BA_5862): 5S ribosomal RNA [K01985]
rpsA (BA_1519): ribosomal protein S1 [K02945]
rpsB (BA_3965): 30S ribosomal protein S2 [K02967]
rpsC (BA_0116): 30S ribosomal protein S3 [K02982]
rpsD (BA_4908): 30S ribosomal protein S4 [K02986]
rpsE (BA_0127): 30S ribosomal protein S5 [K02988]
rpsF (BA_5723): 30S ribosomal protein S6 [K02990]
rpsG (BA_0106): 30S ribosomal protein S7 [K02992]
rpsH (BA_0124): 30S ribosomal protein S8 [K02994]
rpsI (BA_0144): 30S ribosomal protein S9 [K02996]
rpsJ (BA_0109): 30S ribosomal protein S10 [K02946]
rpsK (BA_0136): 30S ribosomal protein S11 [K02948]
rpsL (BA_0105): 30S ribosomal protein S12 [K02950]
rpsM (BA_0135): 30S ribosomal protein S13 [K02952]
rpsN (BA_0123): 30S ribosomal protein S14 [K02954]
rpsO (BA_3945): 30S ribosomal protein S15 [K02956]
rpsP (BA_3982): 30S ribosomal protein S16 [K02959]
rpsQ (BA_0119): 30S ribosomal protein S17 [K02961]
rpsR (BA_5721): 30S ribosomal protein S18 [K02963]
rpsS (BA_0114): 30S ribosomal protein S19 [K02965]
rpsT (BA_4547): 30S ribosomal protein S20 [K02968]
rpsU (BA_4534): 30S ribosomal protein S21 [K02970]
rplA (BA_0098): 50S ribosomal protein L1 [K02863]
rplB (BA_0113): 50S ribosomal protein L2 [K02886]
rplC (BA_0110): 50S ribosomal protein L3 [K02906]
rplD (BA_0111): 50S ribosomal protein L4 [K02926]
rplE (BA_0122): 50S ribosomal protein L5 [K02931]
rplF (BA_0125): 50S ribosomal protein L6 [K02933]
BA_0104: ribosomal protein L7A family [K07590]
rplI (BA_5718): 50S ribosomal protein L9 [K02939]
rplJ (BA_0099): 50S ribosomal protein L10 [K02864]
rplK (BA_0097): 50S ribosomal protein L11 [K02867]
rplL (BA_0100): 50S ribosomal protein L7/L12 [K02935]
rplM (BA_0143): 50S ribosomal protein L13 [K02871]
rplN (BA_0120): 50S ribosomal protein L14 [K02874]
rplO (BA_0129): 50S ribosomal protein L15 [K02876]
rplP (BA_0117): 50S ribosomal protein L16 [K02878]
rplQ (BA_0138): 50S ribosomal protein L17 [K02879]
rplR (BA_0126): 50S ribosomal protein L18 [K02881]
rplS (BA_3978): 50S ribosomal protein L19 [K02884]
rplT (BA_4817): 50S ribosomal protein L20 [K02887]
rplU (BA_4676): 50S ribosomal protein L21 [K02888]
rplV (BA_0115): 50S ribosomal protein L22 [K02890]
rplW (BA_0112): 50S ribosomal protein L23 [K02892]
rplX (BA_0121): 50S ribosomal protein L24 [K02895]
rpmA (BA_4674): 50S ribosomal protein L27 [K02899]
rpmB (BA_3996): 50S ribosomal protein L28 [K02902]
rpmC (BA_0118): 50S ribosomal protein L29 [K02904]
rpmD (BA_0128): 50S ribosomal protein L30 [K02907]
rpmE (BA_5574): 50S ribosomal protein L31 [K02909]
rpmF (BA_4062): 50S ribosomal protein L32 [K02911]
rpmG (BA_0094): 50S ribosomal protein L33 [K02913]
rpmG (BA_4490): 50S ribosomal protein L33 [K02913]
rpmG (BA_4570): 50S ribosomal protein L33 [K02913]
rpmH (BA_5738): 50S ribosomal protein L34 [K02914]
rpmI (BA_4818): 50S ribosomal protein L35 [K02916]
rpmJ (BA_0134): 50S ribosomal protein L36 [K02919]
